BPE_RA10 (Devlin-Moyer/macaw): UDP-N-acetyl-D-galactosamine biosynthesis II
Organism: an organism or community that the file does not name
3 reactions and 4 genes.

reaction | equation | compartment | EC | gene rule | PMID
UDP-N-acetylglucosamine pyrophosphorylase;N-acetylglucosamine-1-phosphate uridyltransferase;N-acetylglucosamine-1-phosphate uridylyltransferase | N-acetyl-alpha-D-glucosamine 1-phosphate + H+ + UTP => diphosphate + UDP-N-acetyl-alpha-D-glucosamine | system | 2.7.7.23 | BP3730 | -
UDP-N-acetylglucosamine 4'-epimerase;UDP-N-acetyl-glucosamine 4-epimerase;UDP-N-acetylglucosamine C4-epimerase;UDP-N-acetylglucosamine 4-epimerase | UDP-N-acetyl-alpha-D-glucosamine <=> UDP-N-acetyl-alpha-D-galactosamine | system | 5.1.3.7 | BP1630 or BP3149 | -
phosphoglucose isomerase;glucose-6-phosphate isomerase;Glucose-6-phosphate isomerase;glucose 6-phosphate isomerase;phosphohexose isomerase | D-glucose-6-phosphate <=> beta-D-fructofuranose 6-phosphate | system | 5.3.1.9 | BP3142 | -

Genes: BP3730, BP1630, BP3149, BP3142